# Biosynthesis of secondary metabolites - Xanthomonas dyei (part 1 of 3)
KEGG pathway xdy01110
Organism: Xanthomonas dyei (Prokaryotes > Bacteria > other Gammaproteobacteria > Xanthomonas)
Projected from a reference pathway through KEGG orthologs, so not all of it need apply to this organism.
Class: Pathway map

[Valine/isoleucine biosynthesis, pyruvate => valine / 2-oxobutanoate => isoleucine (module M00019, complete in this genome)]
1) Pyruvate <=> (S)-2-Acetolactate. (S)-2-Acetolactate + CO2 <=> 2 Pyruvate (R00226, EC 2.2.1.6). Catalysed by acetolactate synthase I/II/III large subunit: ilvG (NYR95_18175); acetolactate synthase II small subunit: NYR95_18180.
2) (S)-2-Acetolactate <=> 3-Hydroxy-3-methyl-2-oxobutanoic acid (R05071, EC 1.1.1.86). Catalysed by ketol-acid reductoisomerase: ilvC (NYR95_18170).
3) 3-Hydroxy-3-methyl-2-oxobutanoic acid <=> (R)-2,3-Dihydroxy-3-methylbutanoate. (R)-2,3-Dihydroxy-3-methylbutanoate + NADP+ <=> 3-Hydroxy-3-methyl-2-oxobutanoic acid + NADPH + H+ (R04440, EC 1.1.1.86). Catalysed by ketol-acid reductoisomerase: ilvC.
Alternative to steps 2-3: (S)-2-Acetolactate => (R)-2,3-Dihydroxy-3-methylbutanoate. (R)-2,3-Dihydroxy-3-methylbutanoate + NADP+ <=> (S)-2-Acetolactate + NADPH + H+ (R04439, EC 1.1.1.86). Catalysed by ketol-acid reductoisomerase: ilvC.
4) (R)-2,3-Dihydroxy-3-methylbutanoate <=> 3-Methyl-2-oxobutanoic acid. (R)-2,3-Dihydroxy-3-methylbutanoate <=> 3-Methyl-2-oxobutanoic acid + H2O (R04441, EC 4.2.1.9). Catalysed by dihydroxy-acid dehydratase: ilvD (NYR95_01995).
5) 3-Methyl-2-oxobutanoic acid <=> L-Valine. L-Valine + 2-Oxoglutarate <=> 3-Methyl-2-oxobutanoic acid + L-Glutamate (R01214, EC 2.6.1.42). Catalysed by branched-chain amino acid aminotransferase: NYR95_05325.
6) New starting compound: 2-Oxobutanoate <=> (S)-2-Aceto-2-hydroxybutanoate. Pyruvate + 2-Oxobutanoate <=> (S)-2-Aceto-2-hydroxybutanoate + CO2 (R08648, EC 2.2.1.6). Catalysed by acetolactate synthase I/II/III large subunit: ilvG; acetolactate synthase II small subunit: NYR95_18180.
7) (S)-2-Aceto-2-hydroxybutanoate <=> (R)-3-Hydroxy-3-methyl-2-oxopentanoate (R05069, EC 1.1.1.86). Catalysed by ketol-acid reductoisomerase: ilvC.
8) (R)-3-Hydroxy-3-methyl-2-oxopentanoate <=> (R)-2,3-Dihydroxy-3-methylpentanoate. (R)-2,3-Dihydroxy-3-methylpentanoate + NADP+ <=> (R)-3-Hydroxy-3-methyl-2-oxopentanoate + NADPH + H+ (R05068, EC 1.1.1.86). Catalysed by ketol-acid reductoisomerase: ilvC.
9) (R)-2,3-Dihydroxy-3-methylpentanoate <=> (S)-3-Methyl-2-oxopentanoic acid. (R)-2,3-Dihydroxy-3-methylpentanoate <=> (S)-3-Methyl-2-oxopentanoic acid + H2O (R05070, EC 4.2.1.9). Catalysed by dihydroxy-acid dehydratase: ilvD.
10) (S)-3-Methyl-2-oxopentanoic acid <=> L-Isoleucine. L-Isoleucine + 2-Oxoglutarate <=> (S)-3-Methyl-2-oxopentanoic acid + L-Glutamate (R02199, EC 2.6.1.42). Catalysed by branched-chain amino acid aminotransferase: NYR95_05325.

[Histidine biosynthesis, PRPP => histidine (module M00026, complete in this genome)]
1) 5-Phospho-alpha-D-ribose 1-diphosphate <=> 1-(5-Phospho-D-ribosyl)-ATP. 1-(5-Phospho-D-ribosyl)-ATP + Diphosphate <=> ATP + 5-Phospho-alpha-D-ribose 1-diphosphate (R01071, EC 2.4.2.17). Catalysed by ATP phosphoribosyltransferase: hisG (NYR95_10620).
2) 1-(5-Phospho-D-ribosyl)-ATP <=> Phosphoribosyl-AMP. 1-(5-Phospho-D-ribosyl)-ATP + H2O <=> Phosphoribosyl-AMP + Diphosphate (R04035, EC 3.6.1.31). Catalysed by phosphoribosyl-AMP cyclohydrolase / phosphoribosyl-ATP pyrophosphohydrolase: hisIE (NYR95_10655).
3) Phosphoribosyl-AMP <=> 5-(5-Phospho-D-ribosylaminoformimino)-1-(5-phosphoribosyl)-imidazole-4-carboxamide. Phosphoribosyl-AMP + H2O <=> 5-(5-Phospho-D-ribosylaminoformimino)-1-(5-phosphoribosyl)-imidazole-4-carboxamide (R04037, EC 3.5.4.19). Catalysed by phosphoribosyl-AMP cyclohydrolase / phosphoribosyl-ATP pyrophosphohydrolase: hisIE.
4) 5-(5-Phospho-D-ribosylaminoformimino)-1-(5-phosphoribosyl)-imidazole-4-carboxamide <=> N-(5'-Phospho-D-1'-ribulosylformimino)-5-amino-1-(5''-phospho-D-ribosyl)-4-imidazolecarboxamide (R04640, EC 5.3.1.16). Catalysed by phosphoribosylformimino-5-aminoimidazole carboxamide ribotide isomerase: hisA (NYR95_10645).
5) N-(5'-Phospho-D-1'-ribulosylformimino)-5-amino-1-(5''-phospho-D-ribosyl)-4-imidazolecarboxamide <=> D-erythro-1-(Imidazol-4-yl)glycerol 3-phosphate. N-(5'-Phospho-D-1'-ribulosylformimino)-5-amino-1-(5''-phospho-D-ribosyl)-4-imidazolecarboxamide + L-Glutamine <=> D-erythro-1-(Imidazol-4-yl)glycerol 3-phosphate + 1-(5'-Phosphoribosyl)-5-amino-4-imidazolecarboxamide + L-Glutamate (R04558, EC 4.3.2.10). Catalysed by imidazole glycerol-phosphate synthase subunit HisF: hisF (NYR95_10650); imidazole glycerol-phosphate synthase subunit HisH: hisH (NYR95_10640).
6) D-erythro-1-(Imidazol-4-yl)glycerol 3-phosphate <=> 3-(Imidazol-4-yl)-2-oxopropyl phosphate. D-erythro-1-(Imidazol-4-yl)glycerol 3-phosphate <=> 3-(Imidazol-4-yl)-2-oxopropyl phosphate + H2O (R03457, EC 4.2.1.19). Catalysed by imidazoleglycerol-phosphate dehydratase / histidinol-phosphatase: hisB (NYR95_10635).
7) 3-(Imidazol-4-yl)-2-oxopropyl phosphate <=> L-Histidinol phosphate. L-Histidinol phosphate + 2-Oxoglutarate <=> 3-(Imidazol-4-yl)-2-oxopropyl phosphate + L-Glutamate (R03243, EC 2.6.1.9). Catalysed by histidinol-phosphate aminotransferase: NYR95_09570, hisC (NYR95_10630), NYR95_17995.
8) L-Histidinol phosphate <=> L-Histidinol. L-Histidinol phosphate + H2O <=> L-Histidinol + Orthophosphate (R03013, EC 3.1.3.15). Catalysed by imidazoleglycerol-phosphate dehydratase / histidinol-phosphatase: hisB.
9) L-Histidinol <=> L-Histidinal. L-Histidinol + NAD+ <=> L-Histidinal + NADH + H+ (R03012, EC 1.1.1.23). Catalysed by histidinol dehydrogenase: hisD (NYR95_10625).
10) L-Histidinal <=> L-Histidine. L-Histidinal + H2O + NAD+ <=> L-Histidine + NADH + H+ (R01163, EC 1.1.1.23). Catalysed by histidinol dehydrogenase: hisD.

[Heme biosynthesis, plants and bacteria, glutamate => heme (module M00121, complete in this genome)]
1) L-Glutamate <=> L-Glutamyl-tRNA(Glu). tRNA(Glu) + L-Glutamate + ATP <=> L-Glutamyl-tRNA(Glu) + Diphosphate + AMP (R05578, EC 6.1.1.17). Catalysed by glutamyl-tRNA synthetase: gltX (NYR95_15395).
2) L-Glutamyl-tRNA(Glu) <=> (S)-4-Amino-5-oxopentanoate. L-Glutamyl-tRNA(Glu) + NADPH + H+ <=> (S)-4-Amino-5-oxopentanoate + tRNA(Glu) + NADP+ (R04109, EC 1.2.1.70). Catalysed by glutamyl-tRNA reductase: hemA (NYR95_05410).
3) (S)-4-Amino-5-oxopentanoate <=> 5-Aminolevulinate. 5-Aminolevulinate <=> (S)-4-Amino-5-oxopentanoate (R02272, EC 5.4.3.8). Catalysed by glutamate-1-semialdehyde 2,1-aminomutase: hemL (NYR95_17980).
4) 5-Aminolevulinate <=> Porphobilinogen. 2 5-Aminolevulinate <=> Porphobilinogen + 2 H2O (R00036, EC 4.2.1.24). Catalysed by porphobilinogen synthase: hemB (NYR95_21250).
5) Porphobilinogen <=> Hydroxymethylbilane. 4 Porphobilinogen + H2O <=> Hydroxymethylbilane + 4 Ammonia (R00084, EC 2.5.1.61). Catalysed by hydroxymethylbilane synthase: hemC (NYR95_03705).
6) Hydroxymethylbilane <=> Uroporphyrinogen III. Hydroxymethylbilane <=> Uroporphyrinogen III + H2O (R03165, EC 4.2.1.75). Catalysed by uroporphyrinogen-III synthase: NYR95_01225.
7) Uroporphyrinogen III <=> Coproporphyrinogen III. Uroporphyrinogen III <=> Coproporphyrinogen III + 4 CO2 (R03197, EC 4.1.1.37). Catalysed by uroporphyrinogen decarboxylase: hemE (NYR95_07790).
8) Coproporphyrinogen III <=> Protoporphyrinogen IX. Coproporphyrinogen III + Oxygen <=> Protoporphyrinogen IX + 2 CO2 + 2 H2O (R03220, EC 1.3.3.3). Catalysed by coproporphyrinogen III oxidase: hemF (NYR95_21625). Alternatively: Coproporphyrinogen III + 2 S-Adenosyl-L-methionine <=> Protoporphyrinogen IX + 2 CO2 + 2 L-Methionine + 2 5'-Deoxyadenosine (R06895, EC 1.3.98.3). Catalysed by oxygen-independent coproporphyrinogen III oxidase: NYR95_22495.
9) Protoporphyrinogen IX => Protoporphyrin. Protoporphyrinogen IX + 3 Acceptor <=> Protoporphyrin + 3 Reduced acceptor (R12605, EC 1.3.99.-). Catalysed by protoporphyrinogen IX oxidase: NYR95_08535.
10) Protoporphyrin <=> Heme. Protoporphyrin + Fe2+ <=> Heme + 2 H+ (R00310, EC 4.98.1.1). Catalysed by protoporphyrin/coproporphyrin ferrochelatase: hemH (NYR95_22265).

[Riboflavin biosynthesis, plants and bacteria, GTP => riboflavin/FMN/FAD (module M00125, complete in this genome)]
1) GTP <=> 2,5-Diamino-6-(5-phospho-D-ribosylamino)pyrimidin-4(3H)-one. GTP + 4 H2O <=> Formate + 2,5-Diamino-6-(5-phospho-D-ribosylamino)pyrimidin-4(3H)-one + 2 Orthophosphate (R00425, EC 3.5.4.25). Catalysed by GTP cyclohydrolase II: ribA (NYR95_20090); 3,4-dihydroxy 2-butanone 4-phosphate synthase / GTP cyclohydrolase II: ribB (NYR95_04530).
2) 2,5-Diamino-6-(5-phospho-D-ribosylamino)pyrimidin-4(3H)-one <=> 5-Amino-6-(5'-phosphoribosylamino)uracil. 2,5-Diamino-6-(5-phospho-D-ribosylamino)pyrimidin-4(3H)-one + H2O <=> 5-Amino-6-(5'-phosphoribosylamino)uracil + Ammonia (R03459, EC 3.5.4.26). Catalysed by diaminohydroxyphosphoribosylaminopyrimidine deaminase / 5-amino-6-(5-phosphoribosylamino)uracil reductase: ribD (NYR95_04500).
3) 5-Amino-6-(5'-phosphoribosylamino)uracil <=> 5-Amino-6-(5'-phospho-D-ribitylamino)uracil. 5-Amino-6-(5'-phospho-D-ribitylamino)uracil + NADP+ <=> 5-Amino-6-(5'-phosphoribosylamino)uracil + NADPH + H+ (R03458, EC 1.1.1.193). Catalysed by diaminohydroxyphosphoribosylaminopyrimidine deaminase / 5-amino-6-(5-phosphoribosylamino)uracil reductase: ribD.
4) 5-Amino-6-(5'-phospho-D-ribitylamino)uracil <=> 5-Amino-6-(1-D-ribitylamino)uracil. 5-Amino-6-(5'-phospho-D-ribitylamino)uracil + H2O <=> 5-Amino-6-(1-D-ribitylamino)uracil + Orthophosphate (R07280, EC 3.1.3.104). Catalysed by FMN hydrolase / 5-amino-6-(5-phospho-D-ribitylamino)uracil phosphatase: NYR95_20930.
5) New starting compound: D-Ribulose 5-phosphate <=> L-3,4-Dihydroxybutan-2-one 4-phosphate. D-Ribulose 5-phosphate <=> L-3,4-Dihydroxybutan-2-one 4-phosphate + Formate (R07281, EC 4.1.99.12). Catalysed by 3,4-dihydroxy 2-butanone 4-phosphate synthase / GTP cyclohydrolase II: ribB.
6) 5-Amino-6-(1-D-ribitylamino)uracil + L-3,4-Dihydroxybutan-2-one 4-phosphate <=> 6,7-Dimethyl-8-(D-ribityl)lumazine. 5-Amino-6-(1-D-ribitylamino)uracil + L-3,4-Dihydroxybutan-2-one 4-phosphate <=> 6,7-Dimethyl-8-(D-ribityl)lumazine + 2 H2O + Orthophosphate (R04457, EC 2.5.1.78). Catalysed by 6,7-dimethyl-8-ribityllumazine synthase: ribH (NYR95_04535).
7) 6,7-Dimethyl-8-(D-ribityl)lumazine <=> Riboflavin. 2 6,7-Dimethyl-8-(D-ribityl)lumazine <=> Riboflavin + 5-Amino-6-(1-D-ribitylamino)uracil (R00066, EC 2.5.1.9). Catalysed by riboflavin synthase: NYR95_04525.
8) Riboflavin <=> FMN. ATP + Riboflavin <=> ADP + FMN (R00549, EC 2.7.1.26). Catalysed by riboflavin kinase / FMN adenylyltransferase: NYR95_06955.
9) FMN <=> FAD. ATP + FMN <=> Diphosphate + FAD (R00161, EC 2.7.7.2). Catalysed by riboflavin kinase / FMN adenylyltransferase: NYR95_06955.

[Siroheme biosynthesis, glutamyl-tRNA => siroheme (module M00846, complete in this genome)]
1) L-Glutamyl-tRNA(Glu) <=> (S)-4-Amino-5-oxopentanoate. Reaction R04109 (hemA), as in step 2 of module M00121.
2) (S)-4-Amino-5-oxopentanoate <=> 5-Aminolevulinate. Reaction R02272 (hemL), as in step 3 of module M00121.
3) 5-Aminolevulinate <=> Porphobilinogen. Reaction R00036 (hemB), as in step 4 of module M00121.
4) Porphobilinogen <=> Hydroxymethylbilane. Reaction R00084 (hemC), as in step 5 of module M00121.
5) Hydroxymethylbilane <=> Uroporphyrinogen III. Reaction R03165 (NYR95_01225), as in step 6 of module M00121.
6) Uroporphyrinogen III <=> Precorrin 2. 2 S-Adenosyl-L-methionine + Uroporphyrinogen III <=> 2 S-Adenosyl-L-homocysteine + Precorrin 2 (R03194, EC 2.1.1.107). Catalysed by uroporphyrin-III C-methyltransferase / precorrin-2 dehydrogenase / sirohydrochlorin ferrochelatase: cobA (NYR95_17435); uroporphyrin-III C-methyltransferase: NYR95_01220.
7) Precorrin 2 <=> Sirohydrochlorin. Precorrin 2 + NAD+ <=> Sirohydrochlorin + NADH + H+ (R03947, EC 1.3.1.76). Catalysed by uroporphyrin-III C-methyltransferase / precorrin-2 dehydrogenase / sirohydrochlorin ferrochelatase: cobA; precorrin-2 dehydrogenase: NYR95_11695.
8) Sirohydrochlorin <=> Siroheme. Siroheme + 2 H+ <=> Fe2+ + Sirohydrochlorin (R02864, EC 4.99.1.4). Catalysed by uroporphyrin-III C-methyltransferase / precorrin-2 dehydrogenase / sirohydrochlorin ferrochelatase: cobA.

[Shikimate pathway, phosphoenolpyruvate + erythrose-4P => chorismate (module M00022, complete in this genome)]
1) Phosphoenolpyruvate + D-Erythrose 4-phosphate <=> 2-Dehydro-3-deoxy-D-arabino-heptonate 7-phosphate. Phosphoenolpyruvate + D-Erythrose 4-phosphate + H2O <=> 2-Dehydro-3-deoxy-D-arabino-heptonate 7-phosphate + Orthophosphate (R01826, EC 2.5.1.54). Catalysed by 3-deoxy-7-phosphoheptulonate synthase: NYR95_03230, NYR95_05685.
2) 2-Dehydro-3-deoxy-D-arabino-heptonate 7-phosphate <=> 3-Dehydroquinate. 2-Dehydro-3-deoxy-D-arabino-heptonate 7-phosphate <=> 3-Dehydroquinate + Orthophosphate (R03083, EC 4.2.3.4). Catalysed by 3-dehydroquinate synthase: aroB (NYR95_07800).
3) 3-Dehydroquinate <=> 3-Dehydroshikimate. 3-Dehydroquinate <=> 3-Dehydroshikimate + H2O (R03084, EC 4.2.1.10). Catalysed by 3-dehydroquinate dehydratase I: NYR95_22175; 3-dehydroquinate dehydratase II: aroQ (NYR95_03170).
4) 3-Dehydroshikimate <=> Shikimate. Shikimate + NADP+ <=> 3-Dehydroshikimate + NADPH + H+ (R02413, EC 1.1.1.25). Catalysed by shikimate dehydrogenase: aroE (NYR95_21235).
5) Shikimate <=> Shikimate 3-phosphate. ATP + Shikimate <=> ADP + Shikimate 3-phosphate (R02412, EC 2.7.1.71). Catalysed by shikimate kinase: NYR95_07805.
6) Shikimate 3-phosphate <=> 5-O-(1-Carboxyvinyl)-3-phosphoshikimate. Phosphoenolpyruvate + Shikimate 3-phosphate <=> Orthophosphate + 5-O-(1-Carboxyvinyl)-3-phosphoshikimate (R03460, EC 2.5.1.19). Catalysed by 3-phosphoshikimate 1-carboxyvinyltransferase: aroA (NYR95_09685).
7) 5-O-(1-Carboxyvinyl)-3-phosphoshikimate <=> Chorismate. 5-O-(1-Carboxyvinyl)-3-phosphoshikimate <=> Chorismate + Orthophosphate (R01714, EC 4.2.3.5). Catalysed by chorismate synthase: aroC (NYR95_14745).

[Tryptophan biosynthesis, chorismate => tryptophan (module M00023, complete in this genome)]
1) Chorismate <=> Anthranilate. Chorismate + Ammonia <=> Anthranilate + Pyruvate + H2O (R00985, EC 4.1.3.27). Catalysed by anthranilate synthase component I: trpE (NYR95_02890); anthranilate synthase component II: NYR95_02905. Alternatively: Chorismate + L-Glutamine <=> Anthranilate + Pyruvate + L-Glutamate (R00986, EC 4.1.3.27). Catalysed by anthranilate synthase component I: trpE; anthranilate synthase component II: NYR95_02905.
2) Anthranilate <=> N-(5-Phospho-D-ribosyl)anthranilate. N-(5-Phospho-D-ribosyl)anthranilate + Diphosphate <=> Anthranilate + 5-Phospho-alpha-D-ribose 1-diphosphate (R01073, EC 2.4.2.18). Catalysed by anthranilate phosphoribosyltransferase: trpD (NYR95_02915).
3) N-(5-Phospho-D-ribosyl)anthranilate <=> 1-(2-Carboxyphenylamino)-1-deoxy-D-ribulose 5-phosphate (R03509, EC 5.3.1.24). Catalysed by phosphoribosylanthranilate isomerase: NYR95_14715.
4) 1-(2-Carboxyphenylamino)-1-deoxy-D-ribulose 5-phosphate <=> Indoleglycerol phosphate. 1-(2-Carboxyphenylamino)-1-deoxy-D-ribulose 5-phosphate <=> Indoleglycerol phosphate + CO2 + H2O (R03508, EC 4.1.1.48). Catalysed by indole-3-glycerol phosphate synthase: trpC (NYR95_02920).
5) Indoleglycerol phosphate <=> L-Tryptophan. L-Serine + Indoleglycerol phosphate <=> L-Tryptophan + D-Glyceraldehyde 3-phosphate + H2O (R02722, EC 4.2.1.20). Catalysed by tryptophan synthase alpha chain: trpA (NYR95_14695); tryptophan synthase beta chain: trpB (NYR95_14705).

[Glyoxylate cycle (module M00012, complete in this genome)]
1) Acetyl-CoA + Oxaloacetate <=> Citrate. Citrate + CoA <=> Acetyl-CoA + H2O + Oxaloacetate (R00351, EC 2.3.3.1, 2.3.3.5). Catalysed by citrate synthase: NYR95_17730; 2-methylcitrate synthase: prpC (NYR95_06240).
2) Citrate <=> cis-Aconitate. Citrate <=> cis-Aconitate + H2O (R01325, EC 4.2.1.3). Catalysed by aconitate hydratase: acnA (NYR95_10870); aconitate hydratase 2 / 2-methylisocitrate dehydratase: acnB (NYR95_10885).
3) cis-Aconitate <=> Isocitrate. Isocitrate <=> cis-Aconitate + H2O (R01900, EC 4.2.1.3). Catalysed by aconitate hydratase: acnA; aconitate hydratase 2 / 2-methylisocitrate dehydratase: acnB.
4) Isocitrate <=> Glyoxylate. Isocitrate <=> Succinate + Glyoxylate (R00479, EC 4.1.3.1). Catalysed by isocitrate/methylisocitrate lyase: aceA (NYR95_01465).
5) Acetyl-CoA + Glyoxylate <=> (S)-Malate. (S)-Malate + CoA <=> Acetyl-CoA + H2O + Glyoxylate (R00472, EC 2.3.3.9). Catalysed by malate synthase: aceB (NYR95_01460).
6) (S)-Malate <=> Oxaloacetate. (S)-Malate + NAD+ <=> Oxaloacetate + NADH + H+ (R00342, EC 1.1.1.37). Catalysed by malate dehydrogenase: NYR95_05715.

[Threonine biosynthesis, aspartate => homoserine => threonine (module M00018, complete in this genome)]
1) L-Aspartate <=> 4-Phospho-L-aspartate. ATP + L-Aspartate <=> ADP + 4-Phospho-L-aspartate (R00480, EC 2.7.2.4). Catalysed by bifunctional aspartokinase / homoserine dehydrogenase 1: thrA (NYR95_10580); bifunctional diaminopimelate decarboxylase / aspartate kinase: NYR95_15645.
2) 4-Phospho-L-aspartate <=> L-Aspartate 4-semialdehyde. L-Aspartate 4-semialdehyde + Orthophosphate + NADP+ <=> 4-Phospho-L-aspartate + NADPH + H+ (R02291, EC 1.2.1.11). Catalysed by aspartate-semialdehyde dehydrogenase: NYR95_14735.
3) L-Aspartate 4-semialdehyde <=> L-Homoserine. L-Homoserine + NAD+ <=> L-Aspartate 4-semialdehyde + NADH + H+ (R01773, EC 1.1.1.3). Catalysed by homoserine dehydrogenase: NYR95_15945; bifunctional aspartokinase / homoserine dehydrogenase 1: thrA. Alternatively: L-Homoserine + NADP+ <=> L-Aspartate 4-semialdehyde + NADPH + H+ (R01775, EC 1.1.1.3). Catalysed by homoserine dehydrogenase: NYR95_15945; bifunctional aspartokinase / homoserine dehydrogenase 1: thrA.
4) L-Homoserine <=> O-Phospho-L-homoserine. ATP + L-Homoserine <=> ADP + O-Phospho-L-homoserine (R01771, EC 2.7.1.39). Catalysed by homoserine kinase: NYR95_10585.
5) O-Phospho-L-homoserine <=> L-Threonine. O-Phospho-L-homoserine + H2O <=> L-Threonine + Orthophosphate (R01466, EC 4.2.3.1). Catalysed by threonine synthase: thrC (NYR95_10595).

[Pantothenate biosynthesis, valine/L-aspartate => pantothenate (module M00119, complete in this genome)]
1) L-Valine <=> 3-Methyl-2-oxobutanoic acid. Reaction R01214 (NYR95_05325), as in step 5 of module M00019.
2) 3-Methyl-2-oxobutanoic acid <=> 2-Dehydropantoate. 5,10-Methylenetetrahydrofolate + 3-Methyl-2-oxobutanoic acid + H2O <=> Tetrahydrofolate + 2-Dehydropantoate (R01226, EC 2.1.2.11). Catalysed by 3-methyl-2-oxobutanoate hydroxymethyltransferase: panB (NYR95_10390).
3) 2-Dehydropantoate <=> (R)-Pantoate. (R)-Pantoate + NADP+ <=> 2-Dehydropantoate + NADPH + H+ (R02472, EC 1.1.1.169). Catalysed by 2-dehydropantoate 2-reductase: panE (NYR95_21430).
4) New starting compound: L-Aspartate <=> beta-Alanine. L-Aspartate <=> beta-Alanine + CO2 (R00489, EC 4.1.1.11). Catalysed by aspartate 1-decarboxylase: NYR95_10400.
5) (R)-Pantoate + beta-Alanine <=> Pantothenate. ATP + (R)-Pantoate + beta-Alanine <=> AMP + Diphosphate + Pantothenate (R02473, EC 6.3.2.1). Catalysed by pantoate--beta-alanine ligase: panC (NYR95_10395).

[Leucine biosynthesis, 2-oxoisovalerate => 2-oxoisocaproate (module M00432, complete in this genome)]
1) 3-Methyl-2-oxobutanoic acid + Acetyl-CoA <=> alpha-Isopropylmalate. alpha-Isopropylmalate + CoA <=> Acetyl-CoA + 3-Methyl-2-oxobutanoic acid + H2O (R01213, EC 2.3.3.13). Catalysed by 2-isopropylmalate synthase: NYR95_18190.
2) alpha-Isopropylmalate <=> (2R,3S)-3-Isopropylmalate. alpha-Isopropylmalate <=> 2-Isopropylmaleate + H2O (R03968, EC 4.2.1.33). Catalysed by 3-isopropylmalate/(R)-2-methylmalate dehydratase large subunit: leuC (NYR95_18215); 3-isopropylmalate/(R)-2-methylmalate dehydratase small subunit: leuD (NYR95_18210). Then: (2R,3S)-3-Isopropylmalate <=> 2-Isopropylmaleate + H2O (R04001, EC 4.2.1.33). Catalysed by 3-isopropylmalate/(R)-2-methylmalate dehydratase large subunit: leuC; 3-isopropylmalate/(R)-2-methylmalate dehydratase small subunit: leuD.
3) (2R,3S)-3-Isopropylmalate => 4-Methyl-2-oxopentanoate. (2R,3S)-3-Isopropylmalate + NAD+ <=> (2S)-2-Isopropyl-3-oxosuccinate + NADH + H+ (R04426, EC 1.1.1.85). Catalysed by 3-isopropylmalate dehydrogenase: leuB (NYR95_18200). Then: 4-Methyl-2-oxopentanoate + CO2 <=> (2S)-2-Isopropyl-3-oxosuccinate (R01652). Non-enzymatic.

[dTDP-L-Rha biosynthesis, Glc-1P => dTDP-L-Rha (module M00793, complete in this genome)]
1) D-Glucose 1-phosphate <=> dTDP-glucose. dTTP + D-Glucose 1-phosphate <=> Diphosphate + dTDP-glucose (R02328, EC 2.7.7.24). Catalysed by glucose-1-phosphate thymidylyltransferase: rfbA (NYR95_18785).
2) dTDP-glucose <=> dTDP-4-oxo-6-deoxy-D-glucose. dTDP-glucose <=> dTDP-4-oxo-6-deoxy-D-glucose + H2O (R06513, EC 4.2.1.46). Catalysed by dTDP-glucose 4,6-dehydratase: rfbB (NYR95_18790).
3) dTDP-4-oxo-6-deoxy-D-glucose <=> dTDP-4-dehydro-beta-L-rhamnose (R06514, EC 5.1.3.13). Catalysed by dTDP-4-dehydrorhamnose 3,5-epimerase: rfbC (NYR95_18780).
4) dTDP-4-dehydro-beta-L-rhamnose <=> dTDP-L-rhamnose. dTDP-L-rhamnose + NADP+ <=> dTDP-4-dehydro-beta-L-rhamnose + NADPH + H+ (R02777, EC 1.1.1.133). Catalysed by dTDP-4-dehydrorhamnose reductase: rfbD (NYR95_18775).

[Phenylalanine biosynthesis, chorismate => phenylpyruvate => phenylalanine (module M00024, complete in this genome)]
1) Chorismate <=> Prephenate (R01715, EC 5.4.99.5). Catalysed by chorismate mutase: NYR95_19105; chorismate mutase / prephenate dehydratase: pheA (NYR95_09680).
2) Prephenate <=> Phenylpyruvate. Prephenate <=> Phenylpyruvate + H2O + CO2 (R01373, EC 4.2.1.51, 4.2.1.91). Catalysed by cyclohexadienyl dehydratase: NYR95_03580; chorismate mutase / prephenate dehydratase: pheA.
3) Phenylpyruvate <=> L-Phenylalanine. L-Phenylalanine + 2-Oxoglutarate <=> Phenylpyruvate + L-Glutamate (R00694, EC 2.6.1.57, 2.6.1.9). Catalysed by histidinol-phosphate aminotransferase: NYR95_09570, hisC, NYR95_17995; aromatic-amino-acid transaminase: NYR95_00660.

[C5 isoprenoid biosynthesis, non-mevalonate pathway (module M00096, partly present)]
1) D-Glyceraldehyde 3-phosphate + Pyruvate <=> 1-Deoxy-D-xylulose 5-phosphate. Pyruvate + D-Glyceraldehyde 3-phosphate <=> 1-Deoxy-D-xylulose 5-phosphate + CO2 (R05636, EC 2.2.1.7). Catalysed by 1-deoxy-D-xylulose-5-phosphate synthase: dxs (NYR95_14085).
2) 1-Deoxy-D-xylulose 5-phosphate <=> 2-C-Methyl-D-erythritol 4-phosphate. 2-C-Methyl-D-erythritol 4-phosphate + NADP+ <=> 1-Deoxy-D-xylulose 5-phosphate + NADPH + H+ (R05688, EC 1.1.1.267). Catalysed by 1-deoxy-D-xylulose-5-phosphate reductoisomerase: NYR95_08605.
3) 2-C-Methyl-D-erythritol 4-phosphate <=> 4-(Cytidine 5'-diphospho)-2-C-methyl-D-erythritol. 2-C-Methyl-D-erythritol 4-phosphate + CTP <=> 4-(Cytidine 5'-diphospho)-2-C-methyl-D-erythritol + Diphosphate (R05633, EC 2.7.7.60). Catalysed by 2-C-methyl-D-erythritol 4-phosphate cytidylyltransferase: ispD (NYR95_10065).
4) 4-(Cytidine 5'-diphospho)-2-C-methyl-D-erythritol <=> 2-Phospho-4-(cytidine 5'-diphospho)-2-C-methyl-D-erythritol. 4-(Cytidine 5'-diphospho)-2-C-methyl-D-erythritol + ATP <=> 2-Phospho-4-(cytidine 5'-diphospho)-2-C-methyl-D-erythritol + ADP (R05634, EC 2.7.1.148). Catalysed by 4-diphosphocytidyl-2-C-methyl-D-erythritol kinase: ispE (NYR95_05425).
5) 2-Phospho-4-(cytidine 5'-diphospho)-2-C-methyl-D-erythritol <=> 2-C-Methyl-D-erythritol 2,4-cyclodiphosphate. 2-Phospho-4-(cytidine 5'-diphospho)-2-C-methyl-D-erythritol <=> 2-C-Methyl-D-erythritol 2,4-cyclodiphosphate + CMP (R05637, EC 4.6.1.12). Catalysed by 2-C-methyl-D-erythritol 2,4-cyclodiphosphate synthase: ispF (NYR95_10070).
6) 2-C-Methyl-D-erythritol 2,4-cyclodiphosphate <=> 1-Hydroxy-2-methyl-2-butenyl 4-diphosphate. 2-C-Methyl-D-erythritol 2,4-cyclodiphosphate + 2 Reduced ferredoxin <=> 1-Hydroxy-2-methyl-2-butenyl 4-diphosphate + H2O + 2 Oxidized ferredoxin (R08689, EC 1.17.7.1). Catalysed by (E)-4-hydroxy-3-methylbut-2-enyl-diphosphate synthase: ispG (NYR95_10455). Alternatively: 1-Hydroxy-2-methyl-2-butenyl 4-diphosphate + H2O + Oxidized flavodoxin <=> 2-C-Methyl-D-erythritol 2,4-cyclodiphosphate + Reduced flavodoxin (R10859, EC 1.17.7.3). Catalysed by (E)-4-hydroxy-3-methylbut-2-enyl-diphosphate synthase: ispG.
7) 1-Hydroxy-2-methyl-2-butenyl 4-diphosphate <=> Isopentenyl diphosphate. 1-Hydroxy-2-methyl-2-butenyl 4-diphosphate + 2 Reduced ferredoxin + 2 H+ <=> Isopentenyl diphosphate + 2 Oxidized ferredoxin + H2O (R05884, EC 1.17.7.4). Catalysed by 4-hydroxy-3-methylbut-2-en-1-yl diphosphate reductase: ispH (NYR95_06970).
8) Isopentenyl diphosphate <=> Dimethylallyl diphosphate. Reaction R01123. No gene is listed for this step.

[Lysine biosynthesis, DAP aminotransferase pathway, aspartate => lysine (module M00527, partly present)]
1) L-Aspartate <=> 4-Phospho-L-aspartate. Reaction R00480 (thrA, NYR95_15645), as in step 1 of module M00018.
2) 4-Phospho-L-aspartate <=> L-Aspartate 4-semialdehyde. Reaction R02291 (NYR95_14735), as in step 2 of module M00018.
3) L-Aspartate 4-semialdehyde <=> (2S,4S)-4-Hydroxy-2,3,4,5-tetrahydrodipicolinate. L-Aspartate 4-semialdehyde + Pyruvate <=> (2S,4S)-4-Hydroxy-2,3,4,5-tetrahydrodipicolinate + H2O (R10147, EC 4.3.3.7). Catalysed by 4-hydroxy-tetrahydrodipicolinate synthase: dapA (NYR95_10260).
4) (2S,4S)-4-Hydroxy-2,3,4,5-tetrahydrodipicolinate <=> 2,3,4,5-Tetrahydrodipicolinate. 2,3,4,5-Tetrahydrodipicolinate + NAD+ + H2O <=> (2S,4S)-4-Hydroxy-2,3,4,5-tetrahydrodipicolinate + NADH + H+ (R04198, EC 1.17.1.8). Catalysed by 4-hydroxy-tetrahydrodipicolinate reductase: dapB (NYR95_10780). Alternatively: 2,3,4,5-Tetrahydrodipicolinate + NADP+ + H2O <=> (2S,4S)-4-Hydroxy-2,3,4,5-tetrahydrodipicolinate + NADPH + H+ (R04199, EC 1.17.1.8). Catalysed by 4-hydroxy-tetrahydrodipicolinate reductase: dapB.
5) 2,3,4,5-Tetrahydrodipicolinate <=> LL-2,6-Diaminoheptanedioate. Reaction R07613. No gene is listed for this step.
6) LL-2,6-Diaminoheptanedioate <=> meso-2,6-Diaminoheptanedioate (R02735, EC 5.1.1.7). Catalysed by diaminopimelate epimerase: dapF (NYR95_03775).
7) meso-2,6-Diaminoheptanedioate <=> L-Lysine. meso-2,6-Diaminoheptanedioate <=> L-Lysine + CO2 (R00451, EC 4.1.1.20). Catalysed by diaminopimelate decarboxylase: NYR95_16790; bifunctional diaminopimelate decarboxylase / aspartate kinase: NYR95_15645.

[Ubiquinone biosynthesis, prokaryotes, chorismate (+ polyprenyl-PP) => ubiquinol (module M00117, partly present)]
1) Chorismate <=> 4-Hydroxybenzoate. 4-Hydroxybenzoate + Pyruvate <=> Chorismate (R01302, EC 4.1.3.40). Catalysed by chorismate lyase / 3-hydroxybenzoate synthase: NYR95_21595.
2) 4-Hydroxybenzoate + all-trans-Polyprenyl diphosphate <=> 4-Hydroxy-3-polyprenylbenzoate. all-trans-Polyprenyl diphosphate + 4-Hydroxybenzoate <=> 4-Hydroxy-3-polyprenylbenzoate + Diphosphate (R05000, EC 2.5.1.39). Catalysed by 4-hydroxybenzoate polyprenyltransferase: ubiA (NYR95_02235).
3) 4-Hydroxy-3-polyprenylbenzoate <=> 2-Polyprenylphenol. Reaction R04985. No gene is listed for this step.
4) 2-Polyprenylphenol <=> 2-Polyprenyl-6-hydroxyphenol. Reaction R08768. No gene is listed for this step.
